EDA (YiannisVasilas/Project): Reactions with no subsystem (part 2 of 2)
Organism: an organism or community that the file does not name
401 reactions and 389 genes.

reaction | equation | compartment | EC | gene rule | PMID
RXN0084: gamma-glutamyl-gamma-aminobutyraldehyde dehydrogenase | gamma-Glutamyl-gamma-aminobutyraldehyde + H2O + NAD <=> gamma-Glutamyl-gamma-aminobutyrate + 2 H + NADH | cytosol | - | - | -
RXN0090: putative proline racemase | L-Proline <=> D-Proline | cytosol | - | 109_22 | -
RXN0108: biotin protein ligase | Biotinyl-5'-AMP + Apo-[carboxylase] <=> AMP + Holo-[carboxylase] + 2 H | cytosol | - | 111_192 | -
RXN0119: phytoene dehydrogenase | NAD + zeta-Carotene <=> H + NADH + Neurosporene | cytosol | - | - | -
RXN0128: hydroxyneurosporene synthase | H2O + Neurosporene <=> Hydroxyneurosporene | cytosol | - | - | -
RXN0122: methoxyneurosporene dehydrogenase (hydroxyneurosporene desaturase) | FAD + Hydroxyneurosporene <=> FADH2 + Demethylspheroidene | cytosol | - | - | -
RXN1319: phytoene dehydrogenase | NAD + Neurosporene <=> H + Lycopene + NADH | cytosol | - | - | -
RXN0125: hydroxyneurosporene synthase | H2O + Lycopene <=> Rhodopin | cytosol | - | - | -
RXN0121: methoxyneurosporene dehydrogenase (hydroxyneurosporene desaturase) | FAD + Rhodopin <=> FADH2 + 3,4-Dehydrorhodopin | cytosol | - | - | -
RXN0124: phytoene synthase | Prephytoenediphosphate => H + Phytoene + Diphosphate | cytosol | - | 115_90 | -
n_EARhex: enoyl-[acyl-carrier-protein] reductase [NADH] | H + NADH + trans-Hexadec-2-enoyl-[acp] => Hexadecanoyl-[acp] + NAD | cytosol | - | 11_46 | -
RXN0260: Acyl-CoA dehydrogenase | FAD + 5-Methylhex-4-enoyl-CoA <=> FADH2 + (2E)-5-Methylhexa-2,4-dienoyl-CoA | cytosol | - | - | -
n_C2M26DCOAHLc: enoyl-CoA hydratase | 3-Hydroxy-5-methylhex-4-enoyl-CoA <=> H2O + (2E)-5-Methylhexa-2,4-dienoyl-CoA | cytosol | - | 111_91 or 79_15 or 74_27 or 74_28 or 111_213 or 10_24 or 113_90 or 113_72 or 103_1 or 107_89 or 109_8 or 71_21 or 127_113 or 127_52 | -
RXN0281: enoyl-ACP dehydratase | But-2-enoyl-[acyl-carrierprotein] + H2O <=> (3R)-3-Hydroxybutanoyl-[acyl-carrierprotein] | cytosol | - | - | -
RXN0282: enoyl-ACP dehydratase | H2O + trans-Hex-2-enoyl-[acp] <=> (R)-3-Hydroxyhexanoyl-[acp] | cytosol | - | - | -
RXN0283: enoyl-ACP dehydratase | H2O + trans-Oct-2-enoyl-[acp] <=> (3R)-3-Hydroxyoctanoyl-[acyl-carrierprotein] | cytosol | - | - | -
RXN0285: enoyl-ACP dehydratase | H2O + trans-Dodec-2-enoyl-[acp] <=> (R)-3-Hydroxydodecanoyl-[acp] | cytosol | - | - | -
RXN0287: enoyl-ACP dehydratase | H2O + trans-Hexadec-2-enoyl-[acp] <=> (3R)-3-Hydroxypalmitoyl-[acyl-carrierprotein] | cytosol | - | - | -
ECOAH7_1: enoyl-CoA hydratase | (S)-3-Hydroxyhexadecanoyl-CoA <=> H2O + trans-Hexadec-2-enoyl-CoA | cytosol | - | 111_91 or 79_15 or 74_27 or 74_28 or 111_213 or 10_24 or 113_90 or 113_72 or 103_1 or 107_89 or 109_8 or 71_21 or 127_113 or 127_52 | -
ECOAH6_1: enoyl-CoA hydratase | (S)-3-Hydroxytetradecanoyl-CoA <=> H2O + trans-Tetradec-2-enoyl-CoA | cytosol | - | 111_91 or 79_15 or 74_27 or 74_28 or 111_213 or 10_24 or 113_90 or 113_72 or 103_1 or 107_89 or 109_8 or 71_21 or 127_113 or 127_52 | -
ECOAH4_1: enoyl-CoA hydratase | (S)-Hydroxydecanoyl-CoA <=> trans-Dec-2-enoyl-CoA + H2O | cytosol | - | 111_91 or 79_15 or 74_27 or 74_28 or 111_213 or 10_24 or 113_90 or 113_72 or 103_1 or 107_89 or 109_8 or 71_21 or 127_113 or 127_52 | -
n_DHPS: dihydropteroate synthase | 4-Aminobenzoate + 2-Amino-4-hydroxy-6-hydroxymethyl-7,8-dihydropteridine <=> Dihydropteroate + H2O | cytosol | - | 127_131 or 39_9 or 110_20 | -
n_DHPS2: dihydropteroate synthase | 4-Aminobenzoate + 2-Amino-7,8-dihydro-4-hydroxy-6-(diphosphooxymethyl)pteridine => Dihydropteroate + H + Diphosphate | cytosol | - | 127_131 or 39_9 or 110_20 | -
RXN0341: mannitol dehydrogenase | D-Arabitol + NAD <=> H + NADH + D-Ribulose | cytosol | - | 133_74 | -
MPPM: phosphomannomutase | D-Mannose6-phosphate <=> D-Mannose1-phosphate | cytosol | - | 127_33 or 9_39 or 110_21 | -
RXN0408 | L-2-Amino-3-oxobutanoicacid + H => Aminoacetone + CO2 | cytosol | - | - | -
RXN0409: (R)-1-Aminopropan-2-ol:NAD+ oxidoreductase | (R)-1-Aminopropan-2-ol + NAD <=> Aminoacetone + NADH | cytosol | - | - | -
GAPDH: glyceraldehyde-3-phosphate dehydrogenase | D-Glyceraldehyde3-phosphate + NAD + Orthophosphate <=> 3-Phospho-D-glyceroylphosphate + H + NADH | cytosol | - | 112_125 or 42_8 | -
RXN1836: acylphosphatase | 3-Phospho-D-glyceroylphosphate + H2O => 3-Phospho-D-glycerate + Orthophosphate | cytosol | - | 87_39 | -
ALCD2: alcohol dehydrogenase class III | Ethanol + NAD <=> Acetaldehyde + H + NADH | cytosol | - | 132_36 | -
RXN0423: isocitrate/isopropylmalate dehydrogenase / tartrate dehydrogenase | NAD + meso-Tartaricacid <=> H + 2-Hydroxy-3-oxosuccinate + NADH | cytosol | - | 116_4 or 120_12 or 127_59 or 120_13 or 150_12 | -
RXN0424: isocitrate/isopropylmalate dehydrogenase / tartrate dehydrogenase | NAD + (R,R)-Tartaricacid <=> H + 2-Hydroxy-3-oxosuccinate + NADH | cytosol | - | 116_4 or 120_12 or 127_59 or 120_13 or 150_12 | -
KDOCT: 3-deoxy-manno-octulosonate cytidylyltransferase | CMP-3-deoxy-D-manno-octulosonate + Diphosphate <=> CTP + 3-Deoxy-D-manno-octulosonate | cytosol | - | 114_55 | -
RXN0459: putative 3-deoxy-D-manno-octulosonic-acid transferase (KDO transferase) | CMP-3-deoxy-D-manno-octulosonate + 2,3,2'3'-Tetrakis(3-hydroxytetradecanoyl)-D-glucosaminyl-1,6-beta-D- <=> CMP + 3 H + 3-Deoxy-D-manno-octulosonyl-lipidIV(A) | cytosol | - | - | -
RXN0460: putative 3-deoxy-D-manno-octulosonic-acid transferase (KDO transferase) | CMP-3-deoxy-D-manno-octulosonate + 3-Deoxy-D-manno-octulosonyl-lipidIV(A) <=> CMP + H + Di[3-deoxy-D-manno-octulosonyl]-lipidIV(A) | cytosol | - | - | -
n_XTSNH: nucleoside hydrolase | H2O + N-Ribosylnicotinamide <=> H + Nicotinamide + D-Ribose | cytosol | - | - | -
HCO3Em_1: carbonic anhydrase | H + HCO3- <=> CO2 + H2O | cytosol | - | 82_5 | -
n_DAAD: D-amino acid dehydrogenase | FAD + H2O + D-Phenylalanine => FADH2 + NH3 + Phenylpyruvate | cytosol | - | - | -
RXN0501: nitric oxide reductase | H + NADH + 2 Nitricoxide => H2O + Nitrousoxide + NAD | cytosol | - | - | -
IDP: putative manganese-dependent inorganic pyrophosphatase | H2O + Diphosphate => H + 2 Orthophosphate | cytosol | - | 133_29 or 131_35 or 16_26 or 38_12 or 107_25 or 107_26 or 132_15 | -
n_RBTDG: ribitol 2-dehydrogenase | D-Arabitol + NAD <=> D-Arabinose + H + NADH | cytosol | - | 83_46 | -
n_RBTDG2: ribitol 2-dehydrogenase | NAD + Xylitol <=> H + NADH + D-Xylulose | cytosol | - | 83_46 | -
RXN0572: peptidoglycan glycosyltransferase | Undecaprenyl-diphospho-N-acetylmuramoyl-(N-acetylglucosamine)-L-alanyl-Dglutamyl-meso-2,6-diaminopimeloyl-D-alanyl-D-alanine => [GlcNAc-(1->4)-Mur2Ac(oyl-L-Ala-g-D-Glu-A2pm-D-Ala-D-Ala)]n- + di-trans,poly-cis-Undecaprenyldiphosphate | cytosol | - | 107_103 or 127_89 or 133_48 or 138_9 or 41_7 | -
RXN0581: undecaprenyl pyrophosphate phosphatase | H2O + di-trans,poly-cis-Undecaprenyldiphosphate => di-trans,poly-cis-Undecaprenylphosphate + H + Orthophosphate | cytosol | - | 114_45 | -
n_PAPPT: phospho-N-acetylmuramoyl-pentapeptide-transferase | di-trans,poly-cis-Undecaprenylphosphate + UDPMurAc(oyl-L-Ala-D-gamma-Glu-L-Lys-D-Ala-D-Ala) <=> MurAc(oyl-L-Ala-D-gamma-Glu-L-Lys-D-Ala-D-Ala)-diphospho- + UMP | cytosol | - | 138_6 or 151_16 | -
UPRT: uracil phosphoribosyltransferase | Diphosphate + UMP <=> 5-Phospho-alpha-D-ribose1-diphosphate + Uracil | cytosol | - | 7_9 or 128_46 | -
n_ADPT: adenine phosphoribosyltransferase | 1-(5'-Phosphoribosyl)-5-amino-4-imidazolecarboxamide + H + Diphosphate <=> 5-Amino-4-imidazolecarboxyamide + 5-Phospho-alpha-D-ribose1-diphosphate | cytosol | - | 102_7 | -
n_PAPPT1: phospho-N-acetylmuramoyl-pentapeptide-transferase | di-trans,poly-cis-Undecaprenylphosphate + UDP-N-acetylmuramoyl-L-alanyl-D-glutamyl-6-carboxy-L-lysyl-D-alanyl-D-alanine => 4 H + Undecaprenyl-diphospho-N-acetylmuramoyl-L-alanyl-D-glutamyl-meso- + UMP | cytosol | - | 138_6 or 151_16 | -
RXN1885: UDP-N-acetylglucosamine---undecaprenyl-phosphate N-acetylglucosaminephosphotransferase | di-trans,poly-cis-Undecaprenylphosphate + UDP-N-acetyl-D-glucosamine => N-acetyl-alpha-D-glucosaminyl-1-diphospho-di-trans,octa-cis-undecaprenol + UMP | cytosol | - | 151_16 | -
RXN0574: UDP-N-acetylenolpyruvoylglucosamine reductase | NAD + UDP-N-acetylmuramate <=> H + NADH + UDP-N-acetyl-3-(1-carboxyvinyl)-D-glucosamine | cytosol | - | - | -
n_CHLBSP: bacteriochlorophyll/chlorophyll a synthase | Bacteriochlorophyllideb + Phytyldiphosphate <=> Bacteriochlorophyllb + Diphosphate | cytosol | - | 115_81 | -
RXN0636: putative cytochrome oxidase assembly factor | HemeO + Oxygen <=> H2O + HemeA | cytosol | - | - | -
RXN0639 | Hydroxymethylbilane => H2O + UroporphyrinogenI | cytosol | - | - | -
n_ADOCBIK: adenosylcobinamide kinase | Adenosylcobinamide + GTP <=> Adenosylcobinamidephosphate + GDP + H | cytosol | - | 124_6 | -
n_ADOCBIAH: adenosylcobinamide amidohydrolase | Adenosylcobinamide + H2O => Adenosylcobyrinatehexaamide + (R)-1-Aminopropan-2-ol + H | cytosol | - | - | -
RXN0676 | (2S)-2-Isopropyl-3-oxosuccinate + H => 4-Methyl-2-oxopentanoate + CO2 | cytosol | - | - | -
n_LIPLYS5: branched-chain alpha-keto acid dehydrogenase E1 component | 4-Methyl-2-oxopentanoate + H + EnzymeN6-(lipoyl)lysine <=> CO2 + [Dihydrolipoyllysine-residue(2-methylpropanoyl)transferase] | cytosol | - | 111_238 or 111_237 or 107_42 | -
n_LIPLYS9 | CoA + H + [Dihydrolipoyllysine-residue(2-methylpropanoyl)transferase] <=> 3-Methylbutanoyl-CoA + EnzymeN6-(dihydrolipoyl)lysine | cytosol | - | 111_239 or 68_23 | -
n_GCC2: dihydrolipoamide dehydrogenase | EnzymeN6-(dihydrolipoyl)lysine + NAD <=> H + EnzymeN6-(lipoyl)lysine + NADH | cytosol | - | 115_2 or 114_44 or 115_89 or 73_119 or 68_35 or 130_63 or 68_21 or 66_45 or 127_35 or 111_35 or 70_14 or 42_18 or 127_100 or 105_50 or 126_52 | -
n_LIPLYS2: 2-oxoglutarate dehydrogenase E1 component | 2-Oxoadipate + 2 H + EnzymeN6-(lipoyl)lysine => [Dihydrolipoyllysine-residuesuccinyltransferase] + CO2 | cytosol | - | 115_34 or 84_15 or 68_24 | -
n_LIPLYS3: dihydrolipoamide acetyltransferase | Glutaryl-CoA + H + EnzymeN6-(dihydrolipoyl)lysine <=> [Dihydrolipoyllysine-residuesuccinyltransferase] + CoA | cytosol | - | 115_34 or 111_239 or 68_24 or 68_23 | -
n_LIPLYS4: branched-chain alpha-keto acid dehydrogenase E1 component | 3-Methyl-2-oxobutanoicacid + H + EnzymeN6-(lipoyl)lysine <=> [Dihydrolipoyllysine-residue(2-methylpropanoyl)transferase] + CO2 | cytosol | - | 111_238 or 111_237 or 107_42 | -
n_LIPLYS8 | [Dihydrolipoyllysine-residue(2-methylpropanoyl)transferase] + CoA + H <=> 2-Methylpropanoyl-CoA + EnzymeN6-(dihydrolipoyl)lysine | cytosol | - | 111_239 or 68_23 | -
n_ACOAD2: Acyl-CoA dehydrogenase | FAD + 2-Methylpropanoyl-CoA <=> 2-Methylprop-2-enoyl-CoA + FADH2 | cytosol | - | - | -
n_LIPLYS7 | CoA + [Dihydrolipoyllysine-residue(2-methylpropanoyl)transferase] <=> (S)-2-Methylbutanoyl-CoA + EnzymeN6-(dihydrolipoyl)lysine | cytosol | - | 111_239 or 68_23 | -
n_LIPLYS6: branched-chain alpha-keto acid dehydrogenase E1 component | (S)-3-Methyl-2-oxopentanoicacid + H + EnzymeN6-(lipoyl)lysine <=> CO2 + [Dihydrolipoyllysine-residue(2-methylpropanoyl)transferase] | cytosol | - | 111_238 or 111_237 or 107_42 | -
RXN0677 | 2-Oxobutanoate + H + 0.5 Oxygen + Orthophosphate => CO2 + H2O + Propanoylphosphate | cytosol | - | - | -
PPACOAL: acyl-CoA sythetase | ATP + CoA + Propanoate => AMP + Propanoyl-CoA + Diphosphate | cytosol | - | 38_18 or 7_3 | -
RXN0690: Malyl-CoA thioesterase | H2O + Malyl-CoA => CoA + H + (S)-Malate | cytosol | - | - | -
RXN0693: isopropylmalate/homocitrate synthase | Citramalyl-CoA => Acetyl-CoA + Pyruvate | cytosol | - | 6_19 or 133_53 or 111_1 | -
RXN0694 | Citramalyl-CoA => L-erythro-3-Methylmalyl-CoA | cytosol | - | - | -
RXN0687: mesaconyl-CoA hydratase | H2O + Mesaconyl-CoA <=> L-erythro-3-Methylmalyl-CoA | cytosol | - | - | -
ATGD: nucleoside diphosphate kinase | ATP + GDP <=> ADP + GTP | cytosol | - | 150_2 or 38_19 or 129_66 | -
ATDGD: nucleoside diphosphate kinase | ATP + dGDP <=> ADP + dGTP | cytosol | - | 150_2 or 38_19 or 129_66 | -
ATDAM: adenylate kinase | ATP + dAMP <=> ADP + dADP | cytosol | - | 107_27 or 113_96 or 88_25 or 70_33 or 38_19 or 129_66 or 128_112 | -
ATPPH: ATP Maintenance | ATP + H2O => ADP + H + Orthophosphate | cytosol | - | - | -
ICH: IMP cyclohydrolase | H2O + IMP <=> 1-(5'-Phosphoribosyl)-5-formamido-4-imidazolecarboxamide | cytosol | - | 105_4 or 41_11 or 127_16 | -
NTD3l: 5-nucleotidase | dTMP + H2O => Orthophosphate + Thymidine | cytosol | - | 73_105 or 111_178 or 68_13 or 113_143 | -
DHORDfu: dihydroorotate dehydrogenase 2 | (S)-Dihydroorotate + Oxygen => H2O2 + Orotate | cytosol | - | - | -
RXN0825: putative hydroxyacylglutathione hydrolase (glyoxalase II) (GLX II) protein | H2O + (R)-S-Lactoylglutathione => Glutathione + H + (R)-Lactate | cytosol | - | 133_16 or 111_136 | -
n_DHPPDA: diaminohydroxyphosphoribosylaminopyrimidine deaminase / 5-amino-6-(5-phosphoribosylamino)uracil reductase | 2,5-Diamino-6-(5'-phosphoribosylamino)-4-pyrimidineone + H2O => 5-Amino-6-(5'-phosphoribosylamino)uracil + NH3 | cytosol | - | 129_57 or 132_36 or 85_11 | -
n_RBFS: 6,7-dimethyl-8-ribityllumazine synthase | 5-Amino-6-(1-D-ribitylamino)uracil + 3,4-Dihydroxy-2-butanone4-phosphate => 6,7-Dimethyl-8-(1-D-ribityl)lumazine + 2 H2O + H + Orthophosphate | cytosol | - | 67_46 | -
n_BDG2HCGHD: putative beta-glucosidase A | Cellobiose + H2O <=> 2 D-Glucose | cytosol | - | 137_13 or 128_54 | -
XYLI2i: xylose isomerase | D-Glucose <=> D-Fructose | cytosol | - | 114_72 | -
RXN0569: quinoprotein glucose dehydrogenase | D-Glucose + Ubiquinone <=> D-Glucono-1,5-lactone + Ubiquinol | cytosol | - | 74_10 or 129_26 or 111_52 | -
n_MCS2: 2-C-methyl-D-erythritol 2,4-cyclodiphosphate synthase | 2-Phospho-4-(cytidine5'-diphospho)-2-C-methyl-D-erythritol <=> 2-C-Methyl-D-erythritol2,4-cyclodiphosphate + CMP + H | cytosol | - | 128_77 or 127_32 or 128_78 or 84_25 or 9_40 or 111_221 | -
RXN0882: undecaprenyl pyrophosphate synthetase | 7 Isopentenyldiphosphate + trans,trans,cis-Geranylgeranyldiphosphate => H + di-trans,poly-cis-Undecaprenyldiphosphate + 7 Diphosphate | cytosol | - | 111_18 | -
RXN1020: 2-octaprenylphenol hydroxylase | 2-Octaprenylphenol + H + NADPH + Oxygen => 2-Octaprenyl-6-hydroxyphenol + H2O + NADP | cytosol | - | - | -
RXN1024: 2-octaprenyl-3-methyl-6-methoxy-1,4-benzoquinol hydroxylase / 2-octaprenyl-6-methoxyphenol hydroxylase | 2-Octaprenyl-6-methoxyphenol + NADPH + Oxygen => 2-Octaprenyl-6-methoxy-1,4-benzoquinone + H2O + H + NADP | cytosol | - | - | -
RXN1026: 2-octaprenyl-3-methyl-6-methoxy-1,4-benzoquinol hydroxylase / 2-octaprenyl-6-methoxyphenol hydroxylase | 2-Octaprenyl-3-methyl-6-methoxy-1,4-benzoquinone + H + NADPH + Oxygen => H2O + 2-Octaprenyl-3-methyl-5-hydroxy-6-methoxy-1,4-benzoquinone + NADP | cytosol | - | - | -
IMDHT: isopropylmalate isomerase | (2S)-2-Isopropylmalate <=> 2-Isopropylmaleate + H2O | cytosol | - | 86_31 or 127_62 or 127_64 | -
IMDHT_3c2hmp: isopropylmalate isomerase | (2R,3S)-3-Isopropylmalate <=> 2-Isopropylmaleate + H2O | cytosol | - | 86_31 or 127_62 or 127_64 | -
n_MAL: isopropylmalate isomerase | (R)-2-Methylmalate <=> 2-Methylmaleate + H2O | cytosol | - | 86_31 or 127_62 or 127_64 | -
n_MAL2: isopropylmalate isomerase | D-erythro-3-Methylmalate <=> 2-Methylmaleate + H2O | cytosol | - | 86_31 or 127_62 or 127_64 | -
KARA1i: ketol-acid reductoisomerase | 2-Acetolactate + H + NADPH <=> 2,3-Dihydroxy-3-methylbutanoate + NADP | cytosol | - | 110_23 | -
n_IPMD: 3-isopropylmalate dehydrogenase | 2-Oxobutanoate + CO2 + NADH <=> NAD + D-erythro-3-Methylmalate | cytosol | - | 116_4 or 120_12 or 127_59 or 120_13 or 150_12 | -
RXN1051: 3-hydroxyacyl-CoA dehydrogenase / short chain enoyl-CoA hydratase | (S)-3-Hydroxybutanoyl-CoA <=> (R)-3-Hydroxybutanoyl-CoA | cytosol | - | 79_15 or 107_89 or 74_27 or 74_28 or 109_8 or 113_90 or 127_113 or 127_52 or 103_1 | -
RXN0589: poly-beta-hydroxybutyrate polymerase | (R)-3-Hydroxybutanoyl-CoA <=> CoA + Poly-beta-hydroxybutyrate | cytosol | - | - | -
RXN0680 | (R)-3-Hydroxybutanoyl-CoA => Crotonoyl-CoA + H2O | cytosol | - | - | -
n_ACOAR: crotonyl-CoA carboxylase/reductase | Crotonoyl-CoA + CO2 + NADPH <=> (2S)-Ethylmalonyl-CoA + NADP | cytosol | - | 127_35 or 115_83 or 128_95 | -
n_MMe: methylmalonyl-CoA epimerase/ethylmalonyl-CoA epimerase | (2S)-Ethylmalonyl-CoA <=> (2R)-Ethylmalonyl-CoA | cytosol | - | 127_10 | -
n_MMM: methylmalonyl-CoA mutase/ethylmalonyl-CoA mutase | (2R)-Ethylmalonyl-CoA <=> (2S)-methylsuccinyl-coA | cytosol | - | 113_97 or 79_19 or 68_20 | -
RXN0686: Methylsuccinyl-CoA dehydrogenase | FAD + (2S)-methylsuccinyl-coA <=> FADH2 + Mesaconyl-CoA | cytosol | - | - | -
n_ACOAR3: crotonyl-CoA carboxylase/reductase | Crotonoyl-CoA + H + NADPH <=> Butanoyl-CoA + NADP | cytosol | - | 127_35 or 115_83 or 128_95 | -
MGC: enoyl-CoA hydratase | (S)-3-Hydroxy-3-methylglutaryl-CoA <=> 3-Methylglutaconyl-CoA + H2O | cytosol | - | 109_8 | -
RXN1069: 4-hydroxythreonine-4-phosphate dehydrogenase | NAD + O-Phospho-4-hydroxy-L-threonine => CO2 + 3-Amino-2-oxopropylphosphate + NADH | cytosol | - | 120_12 or 127_59 or 120_13 or 150_12 or 144_10 | -
RXN1070: pyridoxine 5-phosphate synthase | 1-Deoxy-D-xylulose5-phosphate + 3-Amino-2-oxopropylphosphate => 2 H2O + H + Pyridoxinephosphate + Orthophosphate | cytosol | - | 39_13 or 128_48 or 109_69 | -
RXN1078: cyclohexadienyl dehydrogenase | L-Arogenate + NAD => CO2 + NADH + L-Tyrosine | cytosol | - | 133_9 | -
RXN0495: L-tyrosine ammonia-lyase | L-Tyrosine => 4-Coumarate + NH3 | cytosol | - | 130_26 or 16_2 | -
RXN1088: nitrilotriacetate monooxygenase component B | 4-Imidazolone-5-propanoate + H2O + Oxygen => H2O2 + Hydantoin-5-propionate | cytosol | - | - | -
RXN1089 | H2O + Hydantoin-5-propionate => N-Carbamyl-L-glutamate | cytosol | - | - | -
RXN1087: allantoate amidohydrolase | H2O + H + N-Carbamyl-L-glutamate => CO2 + L-Glutamate + NH3 | cytosol | - | 8_5 or 109_96 or 71_51 | -
RXN1289: UDP-2,3-diacylglucosamine hydrolase | H2O + UDP-2,3-bis(3-hydroxytetradecanoyl)glucosamine => 2 H + 2,3-Bis(3-hydroxytetradecanoyl)-beta-D-glucosaminyl1-phosphate + UMP | cytosol | - | - | -
RXN0455: lipid-A-disaccharide synthase | 2,3-Bis(3-hydroxytetradecanoyl)-beta-D-glucosaminyl1-phosphate + UDP-2,3-bis(3-hydroxytetradecanoyl)glucosamine <=> H + 2,3,2',3'-Tetrakis(3-hydroxytetradecanoyl)-D-glucosaminyl-1,6-beta- + UDP | cytosol | - | 111_8 | -
RXN1317 | H + NADH + Oxygen + Precorrin3A <=> H2O + NAD + Precorrin3B | cytosol | - | - | -
RXN1322 | D-Gluconicacid => 2-Dehydro-3-deoxy-D-gluconate + H2O | cytosol | - | 113_62 or 113_10 or 113_61 | -
n_GTPCI: putative GTP cyclohydrolase | GTP + H2O + H <=> Formamidopyrimidinenucleosidetriphosphate | cytosol | - | 39_9 or 110_10 | -
RXN1397: magnesium-protoporphyrin IX monomethylester oxidative cyclase (Anaerobic) | H2O + Magnesiumprotoporphyrinmonomethylester => Divinylprotochlorophyllide + 6 H | cytosol | - | - | -
RXN0635: bacteriochlorophyll synthase, 23 kDa subunit (BchJ) | Divinylprotochlorophyllide + H + NADPH <=> NADP + Protochlorophyllide | cytosol | - | - | -
n_PPPGO | FAD + ProtoporphyrinogenIX <=> FADH2 + 4 H + Protoporphyrin | cytosol | - | - | -
RXN1709: 4-hydroxyphenylpyruvate:oxygen oxidoreductase (decarboxylating) | 2 3-(4-Hydroxyphenyl)pyruvate + Oxygen => 2 4-Hydroxyphenylacetate + 2 CO2 | cytosol | - | - | -
RXN1899: 4-hydroxyphenylacetate decarboxylase | 4-Hydroxyphenylacetate + H => 4-methylphenol + CO2 | cytosol | - | 12_19 | -
RXN1712: acetyl-CoA:acetoin O-acetyltransferase | Acetoin + CoA + NAD => Acetaldehyde + Acetyl-CoA + H + NADH | cytosol | - | - | -
RXN1725: D-galactose:NADP+ 1-oxidoreductase | D-Galactose + NADP <=> H + D-Galactonolactone + NADPH | cytosol | - | - | -
n_GALK: ATP:D-galactose 1-phosphotransferase | ATP + D-Galactose <=> ADP + alpha-D-Galactose 1-phosphate | cytosol | - | - | -
n_LALGP: L-Alanyl-Glycine dipeptidase | L-Alanyl-Glycine + H2O => L-Alanine + Glycine | cytosol | - | 41_15 | -
n_LALGP2: Glycyl-L-Aspartic Acid dipeptidase | Glycyl-L-Aspartic Acid + H2O => L-Aspartate + Glycine | cytosol | - | 41_15 | -
n_AMID: asparaginase/glutaminase/amidase | H2O + Succinamic Acid => H + NH3 + Succinate | cytosol | - | 112_111 | -
SUCL: succinyl-CoA synthetase (ADP-forming) | ATP + CoA + Succinate <=> ADP + Orthophosphate + Succinyl-CoA | cytosol | - | 68_26 or 68_25 or 11_45 or 110_5 | -
RXN1864: succinate-semialdehyde dehydrogenase (acylating) | H + NADPH + Succinyl-CoA => CoA + NADP + Succinatesemialdehyde | cytosol | - | 12_8 | -
n_AMID2: asparaginase/glutaminase/amidase | H2O + L-Alaninamide => L-Alanine + NH3 | cytosol | - | 112_111 | -
n_3MOPDC: Pyruvate decarboxylase/branched-chain-2-oxoacid decarboxylase | H + 2-Oxopentanoicacid => Butanal + CO2 | cytosol | - | - | -
n_LALGP3: Met-Ala dipeptidase | H2O + Met-Ala => L-Alanine + L-Methionine | cytosol | - | 41_15 | -
n_LALGP4: Gly-Met dipeptidase | Gly-Met + H2O => Glycine + L-Methionine | cytosol | - | 41_15 | -
n_LALGP5: Gly-Glu dipeptidase | Gly-Glu + H2O => L-Glutamate + Glycine | cytosol | - | 41_15 | -
n_LALGP6: Gly-Gln dipeptidase | Gly-Gln + H2O => L-Glutamine + Glycine | cytosol | - | 41_15 | -
HCGAL: carbamoyl phosphate synthase | 2 ATP + L-Glutamine + H2O + HCO3- => 2 ADP + Carbamoylphosphate + L-Glutamate + 2 H + Orthophosphate | cytosol | - | 40_23 or 105_4 or 88_38 or 127_16 or 71_58 or 135_8 or 110_33 or 113_38 or 99_2 or 128_94 or 41_18 | -
RXN1865: decarbamoylnovobiocin carbamoyltransferase | Carbamoylphosphate + descarbamoylnovobiocin => novobiocin + Orthophosphate | cytosol | - | 9_56 | -
RXN1908: nebramycin 5' synthase | ATP + Carbamoylphosphate + H2O => carbamoyl adenylate + Orthophosphate + Diphosphate | cytosol | - | 9_56 | -
RXN1909: nebramycin 5' synthase | carbamoyl adenylate + tobramycin => AMP + nebramycin 5' | cytosol | - | 9_56 | -
RXN1911: nebramycin 5' synthase | carbamoyl adenylate + 6''-O-carbamoylkanamycin A => AMP + kanamycin A | cytosol | - | 9_56 | -
RXN1910: nebramycin 5' synthase | ATP + Carbamoylphosphate + H2O + kanamycin A => AMP + 6''-O-carbamoylkanamycin A + Orthophosphate + Diphosphate | cytosol | - | 9_56 | -
RXN1912: nebramycin 5' synthase | ATP + Carbamoylphosphate + H2O + tobramycin => AMP + nebramycin 5' + Orthophosphate + Diphosphate | cytosol | - | 9_56 | -
RXN1913: nebramycin 5' synthase | ATP + Carbamoylphosphate + H2O + kanamycin B => AMP + 6''-O-carbamoylkanamycin B + Orthophosphate + Diphosphate | cytosol | - | 9_56 | -
RXN1872: L-glutamine:2-deoxy-scyllo-inosose aminotransferase | L-Glutamine + 2-deoxy-L-scyllo-inosose => 2-deoxy-scyllo-inosamine + 2-oxoglutaramate | cytosol | - | 113_130 or 113_132 | -
RXN1873: L-glutamine:3-amino-2,3-dideoxy-scyllo-inosose aminotransferase | L-Glutamine + 3-amino-2,3-dideoxy-scyllo-inosose => 2-deoxy-scyllo-inosamine + 2-deoxystreptamine | cytosol | - | 113_130 or 113_132 | -
RXN1879: glutamine---scyllo-inositol transaminase | 2,4,6/3,5-Pentahydroxycyclohexanone + L-Glutamine => 1-amino-1-deoxy-scyllo-inositol + 2-deoxy-scyllo-inosamine | cytosol | - | 113_130 | -
n_LALGP7: Gly-Asn dipeptidase | Gly-Asn + H2O => L-Asparagine + Glycine | cytosol | - | 41_15 | -
RXN1758: Asparagine racemase | D-Asparagine <=> L-Asparagine | cytosol | - | - | -
n_LALGP8: Ala-Thr dipeptidase | Ala-Thr + H2O => L-Alanine + L-Threonine | cytosol | - | 41_15 | -
n_LALGP9: Ala-Leu dipeptidase | Ala-Leu + H2O => L-Alanine + L-Leucine | cytosol | - | 41_15 | -
n_LALGP10: Ala-His dipeptidase | Ala-His + H2O => L-Alanine + L-Histidine | cytosol | - | 41_15 | -
HISNH4L: histidine ammonia-lyase | L-Histidine => NH3 + Urocanate | cytosol | - | 130_26 or 16_2 | -
n_LALGP11: Ala-Glu dipeptidase | Ala-Glu + H2O => L-Alanine + L-Glutamate | cytosol | - | 41_15 | -
n_LALGP12: Ala-Gln dipeptidase | Ala-Gln + H2O => L-Alanine + L-Glutamine | cytosol | - | 41_15 | -
n_LALGP13: Ala-Asp dipeptidase | Ala-Asp + H2O => L-Alanine + L-Aspartate | cytosol | - | 41_15 | -
n_AMID3: asparaginase/glutaminase/amidase | H2O + D-lactamide => (R)-Lactate + NH3 | cytosol | - | 112_111 | -
n_AMID4: asparaginase/glutaminase/amidase | H2O + L-lactamide => (S)-Lactate + NH3 | cytosol | - | 112_111 | -
RXN1760: Trimetaphosphate hydrolase | H2O + Trimetaphosphate <=> H + Triphosphate | cytosol | - | 73_104 or 11_12 | -
RXN1762: CTP diphosphate-lyase (cyclizing; 3',5'-cyclic-CMP-forming) | 3',5'-Cyclic CMP + Diphosphate => CTP | cytosol | - | - | -
n_AKP: Alkaline phosphatase | L-Arginine phosphate + H2O => L-Arginine + Orthophosphate | cytosol | - | 136_7 or 17_9 or 8_10 or 73_43 or 110_50 | -
n_AKP2: Alkaline phosphatase | H2O + Phosphotyrosine => H + Orthophosphate + L-Tyrosine | cytosol | - | 136_7 or 17_9 or 8_10 or 73_43 or 110_50 | -
RXN1766: N-Phosphocreatine hydrolase | H2O + Phosphocreatine => Creatine + Orthophosphate | cytosol | - | - | -
RXN1769: Cysteine racemase | L-Cysteine <=> D-Cysteine | cytosol | - | - | -
RXN1777: Urate oxidoreductase | 5-Hydroxyisourate + H + NADH => H2O + NAD + Urate | cytosol | - | - | -
RXN1783 | 5-Hydroxy-2-oxo-4-ureido-2,5-dihydro-1H-imidazole-5-carboxylate + H => Allantoin + CO2 | cytosol | - | - | -
RXN1815: Polyphosphate phosphohydrolase | H2O + Polyphosphate <=> Orthophosphate | cytosol | - | 128_31 | -
RXN1830: nitrite reductase (NO-forming) | H2O + Oxidized azurin + Nitricoxide => H + Reduced azurin + Nitrite | cytosol | - | 133_56 or 111_142 | -
RXN1831: 5-dehydro-2-deoxygluconokinase | ATP + 2-Deoxy-5-keto-D-gluconicacid => ADP + 6-phospho-5-dehydro-2-deoxy-D-gluconate | cytosol | - | 83_15 or 74_18 | -
RXN1832: ribose 1,5-bisphosphate phosphokinase | ATP + alpha-D-ribose 1,5-bisphosphate => ADP + 5-Phospho-alpha-D-ribose1-diphosphate | cytosol | - | 17_12 or 16_19 or 7_6 | -
RXN1833: acylphosphatase | H2O + an acyl phosphate => a fatty acid + Orthophosphate | cytosol | - | 87_39 | -
RXN1835: acylphosphatase | H2O + benzoyl phosphate => Benzoate + Orthophosphate | cytosol | - | 87_39 | -
RXN1914: benzoate---CoA ligase | ATP + Benzoate + CoA => AMP + Benzoyl-coa + Diphosphate | cytosol | - | 7_12 | -
RXN1837: steroid Delta-isomerase | 3-Oxo-delta5-steroid => 3-oxo-Delta(4)-steroid | cytosol | - | 115_89 or 73_44 | -
RXN1838: steroid Delta-isomerase | androst-5-ene-3,17-dione => androst-4-ene-3,17-dione | cytosol | - | 115_89 or 73_44 | -
RXN1839: steroid Delta-isomerase | 3beta-hydroxyandrost-5-en-17-one + NAD => androst-4-ene-3,17-dione + H + NADH | cytosol | - | 115_89 or 73_44 | -
RXN1840: steroid Delta-isomerase | NAD + pregnenolone => H + NADH + progesterone | cytosol | - | 115_89 or 73_44 | -
RXN1841: steroid Delta-isomerase | H + NADH + testosterone => androst-5-en-3beta,17beta-diol + NAD | cytosol | - | 115_89 or 73_44 | -
RXN1842: steroid Delta-isomerase | cortisol + H + NADH => 11beta,17alpha,21-trihydroxypregnenolone + NAD | cytosol | - | 115_89 or 73_44 | -
RXN1843: steroid Delta-isomerase | 17alpha-hydroxypregnenolone + NAD => 17alpha-hydroxyprogesterone + H + NADH | cytosol | - | 115_89 or 73_44 | -
RXN1844: steroid Delta-isomerase | 21-hydroxypregnenolone + NAD => 21-hydroxyprogesterone + H + NADH | cytosol | - | 115_89 or 73_44 | -
RXN1845: steroid Delta-isomerase | H + 16alpha-hydroxyandrost-4-ene-3,17-dione + NADH => 3beta,16alpha-dihydroxy-androst-5-en-17-one + NAD | cytosol | - | 115_89 or 73_44 | -
RXN1846: steroid Delta-isomerase | 11-deoxycortisol + H + NADH => 17alpha,21-dihydroxypregnenolone + NAD | cytosol | - | 115_89 or 73_44 | -
RXN1847: steroid Delta-isomerase | cholesterol + NAD => H + cholest-4-en-3-one + NADH | cytosol | - | 115_89 or 73_44 | -
RXN1848: codeinone reductase (NADPH) | codeine + NADP => H + codeinone + NADPH | cytosol | - | 133_36 | -
RXN1849: D-xylulose reductase | NAD + Xylitol => H + NADH + D-Xylulose | cytosol | - | 74_16 | -
RXN1851: gluconate 2-dehydrogenase (acceptor) | FAD + D-Gluconicacid => 2-Keto-D-gluconicacid + FADH2 | cytosol | - | 128_44 | -
RXN1854: peroxidase | (E)-coniferol => guaiacyl lignin | cytosol | - | 113_64 | -
RXN1855: peroxidase | (E)-sinapyl alcohol => syringal lignin | cytosol | - | 113_64 | -
RXN1856: peroxidase | (E)-4-coumaryl alcohol => p-hydroxyphenyl lignin | cytosol | - | 113_64 | -
RXN1857: peroxidase | (E)-5-hydroxyconiferyl alcohol => 5-Hydroxy-guaiacyl lignin | cytosol | - | 113_64 | -
RXN1858: flavin-containing monooxygenase | N,N-dimethylaniline + H + NADPH + Oxygen => H2O + N,N-dimethylaniline N-oxide + NADP | cytosol | - | 115_65 | -
RXN1859: flavin-containing monooxygenase | H + 1-methyl-4-phenyl-1,2,3,6-tetrahydropyridine + NADPH + Oxygen => H2O + 1-methyl-4-phenyl-1,2,3,6-tetrahydropyridine N-oxide + NADP | cytosol | - | 115_65 | -
RXN1860: flavin-containing monooxygenase | H + tamoxifen + NADPH + Oxygen => H2O + tamoxifen N-oxide + NADP | cytosol | - | 115_65 | -
RXN1870: formate C-acetyltransferase | 2-Oxobutanoate + CoA => Formate + Propanoyl-CoA | cytosol | - | 12_19 | -
RXN1871: lipopolysaccharide glucosyltransferase I | lipopolysaccharide + UDP-glucose => D-glucosyllipopolysaccharide + UDP | cytosol | - | 113_125 | -
RXN1886: pimelyl-[acyl-carrier protein] methyl ester esterase | H2O + a pimeloyl-[acp] methyl ester => Methanol + a pimeloyl-[acp] | cytosol | - | 107_6 | -
PRDXl: catalase | H2O2 + Methanol => Formaldehyde + 2 H2O | cytosol | 1.11.1.21, 1.11.1.6, 1.11.1.7 | 143_9 or 128_39 | -
n_ALCD: putative PQQ dehydrogenase protein | Methanol + NAD <=> Formaldehyde + H + NADH | cytosol | - | - | -
RXN1853: peroxidase | H2O2 + Methanol => Formaldehyde + 2 H2O | cytosol | - | 113_64 | -
RXN1887: glycerophosphodiester phosphodiesterase | H2O + a sn-glycero-3-phosphoester => sn-Glycerol3-phosphate + a long chain fatty alcohol | cytosol | - | 127_95 | -
n_PGSA: CDP-diacylglycerol--glycerol-3-phosphate 3-phosphatidyltransferase | CDP-diacylglycerol + sn-Glycerol3-phosphate <=> CMP + H + Phosphatidylglycerophosphate | cytosol | - | 105_34 or 73_116 | -
n_PGPP: putative phosphatidylglycerophosphatase A | H2O + Phosphatidylglycerophosphate => Phosphatidylglycerol + Orthophosphate | cytosol | - | 128_79 | -
RXN1888: glycerophosphodiester phosphodiesterase | sn-glycero-3-Phosphocholine + H2O => Choline + sn-Glycerol3-phosphate | cytosol | - | 127_95 | -
RXN1889: glycerophosphodiester phosphodiesterase | sn-glycero-3-Phosphoethanolamine + H2O => Ethanolamine + sn-Glycerol3-phosphate | cytosol | - | 127_95 | -
RXN1891: 2-hydroxymuconate-6-semialdehyde hydrolase | H2O + 2-hydroxy-5-methyl-6-oxohexa-2,4-dienoate => Formate + trans-2-oxohex-4-enoate | cytosol | - | 107_6 | -
RXN1892: 2-hydroxymuconate-6-semialdehyde hydrolase | H2O + (2E,4Z)-2-hydroxy-6-oxoocta-2,4,7-trienoate => acrylate + 2-oxopent-4-enoate | cytosol | - | 107_6 | -
RXN1893: 2-hydroxymuconate-6-semialdehyde hydrolase | H2O + 2-hydroxy-5-methyl-6-oxohexa-2,4-dienoate => Formate + 2-Hydroxy-cis-hex-2,4-dienoate | cytosol | - | 107_6 | -
RXN1894: haloacetate dehalogenase | H2O + haloacetic acid => Glycolate + Halide | cytosol | - | 73_10 | -
RXN1895: haloacetate dehalogenase | Glycolate + fluoride => H2O + fluoroacetate | cytosol | - | 73_10 | -
RXN1896: haloacetate dehalogenase | H2O + chloroacetate => chloride + Glycolate | cytosol | - | 73_10 | -
RXN1898: aconitate decarboxylase | cis-aconitate => CO2 + itaconate | cytosol | - | 73_115 | -
RXN1900: benzylsuccinate synthase | Fumarate + toluene => (R)-2-benzylsuccinate | cytosol | - | 12_19 | -
RXN1901: gluconate/galactonate dehydratase | D-galactonate => 2-Dehydro-3-deoxy-D-galactonate + H2O | cytosol | - | 113_62 or 113_10 or 113_61 | -
RXN1902: 3-amino-5-hydroxybenzoate synthase | 5-deoxy-5-amino-3-dehydroshikimate => H2O + 3-amino-5-hydroxybenzoate | cytosol | - | 113_62 or 113_10 or 113_61 | -
RXN1903: 2-dehydro-3-deoxy-L-arabinonate dehydratase | 2-dehydro-3-deoxy-L-arabinonate => 2,5-Dioxopentanoate + H2O | cytosol | - | 109_86 | -
RXN1904: xylonate dehydratase | D-xylonate => H2O + 2-dehydro-3-deoxy-D-arabinonate | cytosol | - | 113_62 | -
RXN1905: phosphosulfolactate synthase | (2R)-O-phospho-3-sulfolactate => Phosphoenolpyruvate + Sulfite | cytosol | - | 113_51 | -
GTPOP: pyruvate kinase | GDP + H + Phosphoenolpyruvate => GTP + Pyruvate | cytosol | - | 129_35 or 103_5 or 110_6 | -
RXN1906: 4-oxalomesaconate tautomerase | (1E)-4-oxobut-1-ene-1,2,4-tricarboxylate (n_oxbtricarb_c) => (1E)-4-oxobut-1-ene-1,2,4-tricarboxylate (n_oxotricarb_c) | cytosol | - | 113_42 or 113_13 | -
RXN1907: methylitaconate Delta-isomerase | 2-methylene-3-methylsuccinate => dimethylmaleate | cytosol | - | 113_42 or 113_13 | -
n_AMDS: Amorphadiene Synhtase | trans,trans-Farnesyldiphosphate => Amorphadiene + Diphosphate | cytosol | - | - | -
RXN1826: nitrite reductase (NO-forming) | H2O + ferricytochrome c2 + Nitricoxide => H + ferrocytochrome c2 + Nitrite | cytosol | - | 133_56 or 111_142 | -
RXN1828: nitrite reductase (NO-forming) | 4 ferrocytochrome c2 + Oxygen => 2 H2O + 4 ferricytochrome c2 | cytosol | - | 133_56 or 111_142 | -
RXN1829: nitrite reductase (NO-forming) | 2 H2O + A + 2 Nitricoxide => AH2 + 2 Nitrite | cytosol | - | 133_56 or 111_142 | -
RXN1850: gluconate 2-dehydrogenase (acceptor) | D-Gluconicacid + AH2 => 2-Keto-D-gluconicacid + A | cytosol | - | 128_44 | -
RXN1852: peroxidase | H2O2 + A => 2 H2O + AH2 | cytosol | - | 113_64 | -
RXN1862: prostaglandin-endoperoxide synthase | (5Z,8Z,11Z,14Z)-eicosatetraenoate + H2O + AH2 => prostaglandin G2 + A | cytosol | - | 113_64 | -
RXN1861: prostaglandin-endoperoxide synthase | (5Z,8Z,11Z,14Z)-eicosatetraenoate + A + 2 Oxygen => H2O + AH2 + prostaglandin H2 | cytosol | - | 113_64 | -
RXN1863: prostaglandin-endoperoxide synthase | 2 Oxygen + prostaglandin H2 => prostaglandin G2 | cytosol | - | 113_64 | -